One subsystem of filtered-Reactions.tbl (DriesClose/Validation-PaRMMoSaHN), a genome-scale metabolic model of an organism or community that the file does not name: 5 reactions and 3 genes.

1. UTP:N-acetyl-alpha-D-glucosamine-1-phosphate uridylyltransferase, EC 2.7.7.23
   UTP + N-Acetyl-D-glucosamine1-phosphate <-> PPi + UDP-N-acetylglucosamine  (cytosol)

2. Phosphoenolpyruvate:UDP-N-acetyl-D-glucosamine 1-carboxyvinyl-transferase, EC 2.5.1.7
   Phosphoenolpyruvate + UDP-N-acetylglucosamine -> Phosphate + UDP-N-acetylglucosamine enolpyruvate  (cytosol)
   Genes: BPNJPA_14220

3. UDP-N-acetylmuramate:NADP+ oxidoreductase, EC 1.3.1.98, 1.1.1.158
   H+ + NADH + UDP-N-acetylglucosamine enolpyruvate -> NAD + UDP-MurNAc  (cytosol)
   Genes: BPNJPA_01265

4. UDP-N-acetylmuramate:NADP+ oxidoreductase, EC 1.3.1.98, 1.1.1.158
   H+ + NADPH + UDP-N-acetylglucosamine enolpyruvate -> NADP + UDP-MurNAc  (cytosol)
   Genes: BPNJPA_01265

5. D-Glucosamine 1-phosphate 1,6-phosphomutase, EC 5.4.2.10
   D-Glucosamine1-phosphate <-> D-Glucosamine phosphate  (cytosol)
   Genes: BPNJPA_01295

Subsystem: peptidoglycan recycling I